SRR9222405.asm1 (Gibbons-Lab/2021_microbiome_course_data): Transport of unknown mechanism
Organism: an organism or community that the file does not name
3 reactions.
The model file names no subsystems; reactions are grouped by the subsystem or pathway that their identifiers have in BiGG, VMH, KEGG or MetaCyc, so a group may be only a fragment of its pathway.

- Biotin [cytosol] <=> Biotin [extracellular space]. Release of biotin across the basolatral membrane, no gene assigned.
- Hydroxylamine [extracellular space] => Hydroxylamine [cytosol]. HAMt, no gene assigned.
- Isobutanol [cytosol] => Isobutanol [extracellular space]. IBTOLt, no gene assigned.